# Tyrosine metabolism - Yersinia ruckeri Big Creek 74 (serotype O2)
KEGG pathway yrb00350
Organism: Yersinia ruckeri Big Creek 74 (serotype O2) (Prokaryotes > Bacteria > Enterobacteria > Yersinia)
Derived from the reference map by orthology, which does not show that the pathway is active here.
Class: Metabolism > Amino acid metabolism

Reactions
- L-Tyrosine <=> 3-(4-Hydroxyphenyl)pyruvate. L-Tyrosine + 2-Oxoglutarate <=> 3-(4-Hydroxyphenyl)pyruvate + L-Glutamate (R00734, EC 2.6.1.1, 2.6.1.57, 2.6.1.9). Catalysed by aspartate aminotransferase: UGYR_16590; histidinol-phosphate aminotransferase: UGYR_16170; aromatic-amino-acid transaminase: UGYR_08400.
- 3,4-Dihydroxy-L-phenylalanine => Dopamine. 3,4-Dihydroxy-L-phenylalanine <=> Dopamine + CO2 (R02080, EC 4.1.1.28). Catalysed by aromatic-L-amino-acid/L-tryptophan decarboxylase: UGYR_01810.
- L-Tyrosine => Tyramine. L-Tyrosine <=> Tyramine + CO2 (R00736, EC 4.1.1.28). Catalysed by aromatic-L-amino-acid/L-tryptophan decarboxylase: UGYR_01810.
- Succinate semialdehyde => Succinate. Succinate semialdehyde + NAD+ + H2O <=> Succinate + NADH + H+ (R00713, EC 1.2.1.16). Catalysed by succinate-semialdehyde dehydrogenase / glutarate-semialdehyde dehydrogenase: gabD (UGYR_08215).
- Succinate semialdehyde => Succinate. Succinate semialdehyde + NADP+ + H2O <=> Succinate + NADPH + H+ (R00714, EC 1.2.1.16, 1.2.1.79). Catalysed by succinate-semialdehyde dehydrogenase / glutarate-semialdehyde dehydrogenase: gabD.
- 3,4-Dihydroxyphenylethyleneglycol <=> 3,4-Dihydroxymandelaldehyde. 3,4-Dihydroxyphenylethyleneglycol + NAD+ <=> 3,4-Dihydroxymandelaldehyde + NADH + H+ (R04880, EC 1.1.1.1). Catalysed by S-(hydroxymethyl)glutathione dehydrogenase / alcohol dehydrogenase: UGYR_16010; acetaldehyde dehydrogenase / alcohol dehydrogenase: UGYR_01330.
